Holdemania_filiformis_VPI_J1_31B_1_DSM_12042 (TobyL98/RP2_gutFBA): Purine catabolism
Organism: Holdemania filiformis
12 reactions and 7 genes.

reaction | equation | compartment | EC | gene rule | PMID
5AIZCDC: 5aizc decarboxylase | proton + 5-amino-1-(5-phospho-D-ribosyl)imidazole-4-carboxylate → carbon dioxide + 5-amino-1-(5-phospho-D-ribosyl)imidazole | cytosol | - | 545696.5.peg.2595 | -
ADA: Adenosine deaminase | proton + Water + Adenosine → Ammonium + Inosine | cytosol | 3.5.4.4 | 545696.5.peg.1219 or 545696.5.peg.3375 | -
PUNP5: purine-nucleoside phosphorylase (Inosine) | hydrogenphosphate + Inosine ⇌ Hypoxanthine + alpha-D-Ribose 1-phosphate | cytosol | 2.4.2.1, 2.4.2.15 | 545696.5.peg.2454 or 545696.5.peg.3433 | -
PUNP6: purine-nucleoside phosphorylase (Deoxyinosine) | hydrogenphosphate + Deoxyinosine ⇌ Hypoxanthine + 2-Deoxy-D-ribose 1-phosphate | cytosol | 2.4.2.1, 2.4.2.4 | 545696.5.peg.2454 or 545696.5.peg.3433 | -
PUNP2: purine-nucleoside phosphorylase (Deoxyadenosine) | hydrogenphosphate + 2-deoxyadenosine ⇌ Adenine + 2-Deoxy-D-ribose 1-phosphate | cytosol | 2.4.2.1 | 545696.5.peg.2454 or 545696.5.peg.3433 | -
PUNP4: purine-nucleoside phosphorylase (Deoxyguanosine) | hydrogenphosphate + Deoxyguanosine ⇌ 2-Deoxy-D-ribose 1-phosphate + Guanine | cytosol | 2.4.2.1, 2.4.2.4 | 545696.5.peg.2454 or 545696.5.peg.3433 | -
PUNP3: purine-nucleoside phosphorylase (Guanosine) | hydrogenphosphate + Guanosine ⇌ Guanine + alpha-D-Ribose 1-phosphate | cytosol | 2.4.2.1, 2.4.2.15 | 545696.5.peg.2454 or 545696.5.peg.3433 | -
ADNUC: adenosine hydrolase | Water + Adenosine → Adenine + D-ribose | cytosol | 3.2.2.1, 3.2.2.7, 3.2.2.8 | 545696.5.peg.1417 | -
ALLTNRS: R06605 (unclear reaction, KEGG) | proton + 5-Hydroxy-2-oxo-4-ureido-2,5-dihydro-1H-imidazole-5-carboxylate → carbon dioxide + (R)-Allantoin | cytosol | - | - | -
ALLTNS: 2-oxo-4-hydroxy-4-carboxy-5-ureidoimidazoline decarboxylase | proton + 5-Hydroxy-2-oxo-4-ureido-2,5-dihydro-1H-imidazole-5-carboxylate → carbon dioxide + Allantoin | cytosol | - | - | -
RE3352C: RE3352 | Water + 5-Hydroxyisourate ⇌ carbon dioxide + Allantoin | cytosol | - | - | -
XPPTr: Xanthine phosphoribosyltransferase, reversible | Diphosphate + Xanthosine 5'-phosphate ⇌ 5-Phospho-alpha-D-ribose 1-diphosphate + Xanthine | cytosol | - | 545696.5.peg.934 | -